PHAs Metabolism in an organism or community that the file does not name
Subsystem of NT5075 (franciscozorrilla/melanie_screen_GEMs), a genome-scale metabolic model of an organism or community that the file does not name. It holds 8 reactions.
The model file names no subsystems; reactions are grouped by the subsystem or pathway that their identifiers have in BiGG, VMH, KEGG or MetaCyc, so a group may be only a fragment of its pathway.

- (R)-3-Hydroxydodecanoyl-[acyl-carrier protein] + CoA <-> Acyl carrier protein + (R)-3-Hydroxydodecanoyl-CoA in the cytosol. 3 Hydroxyacyl ACPCoA Transacylase, no gene assigned.
- (R)-3-Hydroxytetradecanoyl-[acyl-carrier protein] + CoA <-> Acyl carrier protein + (R)-3-hydroxytetradecanoyl-coa in the cytosol. 3 Hydroxyacyl ACPCoA Transacylase, no gene assigned.
- (R)-3-Hydroxyhexanoyl-[acyl-carrier protein] + CoA <-> Acyl carrier protein + (R)-Hydroxyhexanoyl-CoA in the cytosol. 3 Hydroxyacyl ACPCoA Transacylase, no gene assigned.
- (R)-3-Hydroxyoctanoyl-[acyl-carrier protein] + CoA <-> Acyl carrier protein + (R)-Hydroxyoctanoyl-CoA in the cytosol. 3 Hydroxyacyl ACPCoA Transacylase, no gene assigned.
- 3-Oxooctanoyl-CoA + H+ + NADPH <-> NADP+ + (R)-Hydroxyoctanoyl-CoA in the cytosol. 3R  3 Hydroxyacyl CoANADP oxidoreductase (EC 1.1.1.36), no gene assigned.
- 3-Oxohexanoyl-CoA + H+ + NADPH <-> NADP+ + (R)-Hydroxyhexanoyl-CoA in the cytosol. 3R  3 Hydroxyacyl CoANADP oxidoreductase (EC 1.1.1.36), no gene assigned.
- 3-Oxotetradecanoyl-CoA + H+ + NADPH <-> NADP+ + (R)-3-hydroxytetradecanoyl-coa in the cytosol. 3R  3 Hydroxyacyl CoANADP oxidoreductase (EC 1.1.1.36), no gene assigned.
- 3-Oxododecanoyl-CoA + H+ + NADPH <-> NADP+ + (R)-3-Hydroxydodecanoyl-CoA in the cytosol. R  Hydroxyacyl CoANADP oxidoreductase, no gene assigned.